Pathway: Propanoate metabolism - Burkholderia sp. CCGE1003
KEGG pathway bgf00640
Organism: Burkholderia sp. CCGE1003 (Prokaryotes > Bacteria > Betaproteobacteria > Burkholderia)
Derived from the reference map by orthology, which does not show that the pathway is active here.
Class: Metabolism > Carbohydrate metabolism

Reactions
  Propanoyl-CoA <=> Propenoyl-CoA. Electron-transferring flavoprotein + Propanoyl-CoA <=> Reduced electron-transferring flavoprotein + Propenoyl-CoA (R04432, EC 1.3.8.1). Catalysed by butyryl-CoA dehydrogenase: BC1003_0200.
  Propenoyl-CoA <=> 3-Hydroxypropionyl-CoA. 3-Hydroxypropionyl-CoA <=> Propenoyl-CoA + H2O (R03045, EC 4.2.1.17). Catalysed by enoyl-CoA hydratase: BC1003_3071.
  3-Oxopropanoate => Acetyl-CoA. 3-Oxopropanoate + CoA + NAD+ <=> Acetyl-CoA + CO2 + NADH + H+ (R00705, EC 1.2.1.18, 1.2.1.27). Catalysed by malonate-semialdehyde dehydrogenase (acetylating) / methylmalonate-semialdehyde dehydrogenase: BC1003_4081, BC1003_5575, BC1003_3471.
  3-Oxopropanoate => Acetyl-CoA. 3-Oxopropanoate + CoA + NADP+ <=> Acetyl-CoA + CO2 + NADPH + H+ (R00706, EC 1.2.1.18). Catalysed by malonate-semialdehyde dehydrogenase (acetylating) / methylmalonate-semialdehyde dehydrogenase: BC1003_4081, BC1003_5575, BC1003_3471.
  (R)-Methylmalonyl-CoA <=> Succinyl-CoA (R00833, EC 5.4.99.2). Catalysed by methylmalonyl-CoA mutase: BC1003_5806.
  Oxaloacetate + Propanoyl-CoA <=> 2-Methylcitrate. 2-Methylcitrate + CoA <=> Propanoyl-CoA + Oxaloacetate + H2O (R00931, EC 2.3.3.5). Catalysed by 2-methylcitrate synthase: BC1003_4324, BC1003_4610.
  2-Methylcitrate => (Z)-But-2-ene-1,2,3-tricarboxylate. 2-Methylcitrate <=> (Z)-But-2-ene-1,2,3-tricarboxylate + H2O (R04424, EC 4.2.1.79). Catalysed by 2-methylcitrate dehydratase: BC1003_4612.
  2-Methylcitrate => 2-Methyl-trans-aconitate. 2-Methylcitrate <=> 2-Methyl-trans-aconitate + H2O (R11263, EC 4.2.1.117). Catalysed by 2-methylcitrate dehydratase (2-methyl-trans-aconitate forming): BC1003_4323.
  2-Methyl-trans-aconitate <=> (Z)-But-2-ene-1,2,3-tricarboxylate (R11264, EC 5.3.3.-). Catalysed by 2-methylaconitate isomerase: BC1003_4322.
  Propanoyl-CoA <=> Propionyladenylate. Propionyladenylate + CoA <=> AMP + Propanoyl-CoA (R00926, EC 6.2.1.1, 6.2.1.17). Catalysed by acetyl-CoA synthetase: BC1003_5574, BC1003_2250; propionyl-CoA synthetase: BC1003_2412.
  Propionyladenylate <=> Propanoate. ATP + Propanoate <=> Diphosphate + Propionyladenylate (R01354, EC 6.2.1.1, 6.2.1.17). Catalysed by acetyl-CoA synthetase: BC1003_5574, BC1003_2250; propionyl-CoA synthetase: BC1003_2412.
  Propanoyl phosphate <=> Propanoyl-CoA. Propanoyl-CoA + Orthophosphate <=> Propanoyl phosphate + CoA (R00921, EC 2.3.1.8). Catalysed by phosphate acetyltransferase: BC1003_1375.
  Enzyme N6-(dihydrolipoyl)lysine => Enzyme N6-(lipoyl)lysine. Enzyme N6-(dihydrolipoyl)lysine + NAD+ <=> Enzyme N6-(lipoyl)lysine + NADH + H+ (R07618, EC 1.8.1.4). Catalysed by dihydrolipoyl dehydrogenase: BC1003_1155, BC1003_1987, BC1003_5962.
  Propanoate <=> Propanoyl phosphate. ATP + Propanoate <=> ADP + Propanoyl phosphate (R01353, EC 2.7.2.1). Catalysed by acetate kinase: BC1003_3684.
  3-Oxopropanoate <=> beta-Alanine. L-Alanine + 3-Oxopropanoate <=> Pyruvate + beta-Alanine (R00907, EC 2.6.1.18). Catalysed by beta-alanine--pyruvate transaminase: BC1003_5131.
  beta-Alanine <=> 3-Oxopropanoate. beta-Alanine + 2-Oxoglutarate <=> 3-Oxopropanoate + L-Glutamate (R00908, EC 2.6.1.19). Catalysed by 4-aminobutyrate aminotransferase: BC1003_5265.
  Acetyl-CoA => Malonyl-CoA. ATP + Acetyl-CoA + HCO3- <=> ADP + Orthophosphate + Malonyl-CoA (R00742, EC 6.4.1.2). Catalysed by acetyl-CoA carboxylase, biotin carboxylase subunit: BC1003_3013; acetyl-CoA carboxylase carboxyl transferase subunit alpha: BC1003_1237; acetyl-CoA carboxylase carboxyl transferase subunit beta: BC1003_4586; acetyl-CoA carboxylase biotin carboxyl carrier protein: BC1003_3012.
  (S)-Methylmalonate semialdehyde => Propanoyl-CoA. (S)-Methylmalonate semialdehyde + CoA + NAD+ <=> Propanoyl-CoA + CO2 + NADH + H+ (R00935, EC 1.2.1.27). Catalysed by malonate-semialdehyde dehydrogenase (acetylating) / methylmalonate-semialdehyde dehydrogenase: BC1003_4081, BC1003_5575, BC1003_3471.
  Succinate <=> Succinyl-CoA. ATP + Succinate + CoA <=> ADP + Orthophosphate + Succinyl-CoA (R00405, EC 6.2.1.5). Catalysed by succinyl-CoA synthetase alpha subunit: BC1003_2877; succinyl-CoA synthetase beta subunit: BC1003_2878.
  Glycerone phosphate => Methylglyoxal. Glycerone phosphate <=> Methylglyoxal + Orthophosphate (R01016, EC 4.2.3.3). Catalysed by methylglyoxal synthase: BC1003_2360.

Compounds on the reference map, across all species
Acetyl-CoA; Succinate; Thiamin diphosphate; Malonyl-CoA; Succinyl-CoA; beta-Alanine; Propanoyl-CoA; 2-Oxobutanoate; Glycerone phosphate; Propanoate; (S)-Lactate; 3-Oxopropanoate; (S)-Lactaldehyde; Propanal; Acrylic acid; Methylglyoxal; Propane-1,2-diol; (S)-Methylmalonyl-CoA; Propynoate; Lactoyl-CoA; Propenoyl-CoA; 3-Hydroxypropanoate; (R)-Methylmalonyl-CoA; Methylmalonate; 2-Methylcitrate; beta-Alanyl-CoA; Propanoyl phosphate; (Z)-But-2-ene-1,2,3-tricarboxylate; (2S,3R)-3-Hydroxybutane-1,2,3-tricarboxylate; Hydroxyacetone; 3-Hydroxypropionyl-CoA; Propane-1-ol; Propionyladenylate; 2-Hydroxybutanoic acid; 3-Oxopropionyl-CoA; (S)-Methylmalonate semialdehyde; Enzyme N6-(lipoyl)lysine; Enzyme N6-(dihydrolipoyl)lysine; 2-(alpha-Hydroxypropyl)thiamine diphosphate; Enzyme N6-(S-propyldihydrolipoyl)lysine; 2-Methyl-trans-aconitate

Modules complete in this genome
  Methylcitrate cycle (M00982)

Related pathways
  Glycolysis / Gluconeogenesis; Citrate cycle (TCA cycle); Glycine, serine and threonine metabolism; Cysteine and methionine metabolism; Valine, leucine and isoleucine degradation; beta-Alanine metabolism; Pyruvate metabolism; C5-Branched dibasic acid metabolism; Pantothenate and CoA biosynthesis
